ecModel_batch (SysBioChalmers/EnzymeConstrained_humanModels): ROS detoxification
Organism: Homo sapiens
8 reactions and 3 genes.

1. (arm) (arm_HMR_3960)
   2 H+ + 2 O2- => pmet_HMR_3960  (cytosol)
   Genes: SOD2 or SOD1

2. (No1) (HMR_3960No1)
   pmet_HMR_3960 [cytosol] + 1.3889e-08 prot_P04179 [extracellular] => H2O2 [cytosol] + O2 [cytosol]
   Genes: SOD2

3. (No2) (HMR_3960No2)
   pmet_HMR_3960 [cytosol] + 1.3889e-08 prot_P00441 [extracellular] => H2O2 [cytosol] + O2 [cytosol]
   Genes: SOD1

4. (No1) (HMR_3980No1)
   2 H2O2 [cytosol] + 2.5602e-09 prot_P04040 [extracellular] => 2 H2O [cytosol] + O2 [cytosol]
   Genes: CAT

5. (No1) (HMR_3982No1)
   2 H2O2 [mitochondria] + 2.5602e-09 prot_P04040 [extracellular] => 2 H2O [mitochondria] + O2 [mitochondria]
   Genes: CAT

6. (No1) (HMR_8410No1)
   2 H+ [mitochondria] + 2 O2- [mitochondria] + 1.3889e-08 prot_P04179 [extracellular] => H2O2 [mitochondria] + O2 [mitochondria]
   Genes: SOD2

7. (No1) (HMR_8413No1)
   2 H+ [nucleus] + 2 O2- [nucleus] + 1.3889e-08 prot_P00441 [extracellular] => H2O2 [nucleus] + O2 [nucleus]
   Genes: SOD1

8. (No1) (HMR_8415No1)
   2 H+ [peroxisome] + 2 O2- [peroxisome] + 1.3889e-08 prot_P00441 [extracellular] => H2O2 [peroxisome] + O2 [peroxisome]
   Genes: SOD1

Genes: SOD2, SOD1, CAT